# Cardiolipin Biosynthesis CL(20:4(5Z,8Z,11Z,14Z)/22:6(4Z,7Z,10Z,13Z,16Z,19Z)/20:3(11Z,14Z,17Z)/20:3(11Z,14Z,17Z)) (SMP0287271)

Organism: Homo sapiens
Category: Metabolite Pathway / Metabolic

## Description
Cardiolipin (CL) is an important component of the inner mitochondrial membrane where it constitutes about 20% of the total lipid composition. It is essential for the optimal function of numerous enzymes that are involved in mitochondrial energy metabolism (Wikipedia). Cardiolipin biosynthesis occurs mainly in the mitochondria, but there also exists an alternative synthesis route for CDP-diacylglycerol that takes place in the endoplasmic reticulum. This second route may supplement this pathway. All membrane-localized enzymes are coloured dark green in the image. First, dihydroxyacetone phosphate (or glycerone phosphate) from glycolysis is used by the cytosolic enzyme glycerol-3-phosphate dehydrogenase [NAD(+)] to synthesize sn-glycerol 3-phosphate. Second, the mitochondrial outer membrane enzyme glycerol-3-phosphate acyltransferase esterifies an acyl-group to the sn-1 position of sn-glycerol 3-phosphate to form 1-acyl-sn-glycerol 3-phosphate (lysophosphatidic acid or LPA). Third, the enzyme 1-acyl-sn-glycerol-3-phosphate acyltransferase converts LPA into phosphatidic acid (PA or 1,2-diacyl-sn-glycerol 3-phosphate) by esterifying an acyl-group to the sn-2 position of the glycerol backbone. PA is then transferred to the inner mitochondrial membrane to continue cardiolipin synthesis. Fourth, magnesium-dependent phosphatidate cytidylyltransferase catalyzes the conversion of PA into CDP-diacylglycerol. Fifth, CDP-diacylglycerol--glycerol-3-phosphate 3-phosphatidyltransferase synthesizes phosphatidylglycerophosphate (PGP). Sixth, phosphatidylglycerophosphatase and protein-tyrosine phosphatase dephosphorylates PGP to form phosphatidylglycerol (PG). Last, cardiolipin synthase catalyzes the synthesis of cardiolipin by transferring a phosphatidyl group from a second CDP-diacylglycerol to PG. It requires a divalent metal cation cofactor.

## Proteins
Glycerol-3-phosphate dehydrogenase [NAD(+)], cytoplasmic (GPD1, P21695); 1-Acyl-sn-glycerol-3-phosphate acyltransferase epsilon (AGPAT5, Q9NUQ2); Phosphatidate cytidylyltransferase 2 (CDS2, O95674); CDP-diacylglycerol--glycerol-3-phosphate 3-phosphatidyltransferase, mitochondrial (PGS1, Q32NB8); Phosphatidylglycerophosphatase and protein-tyrosine phosphatase 1 (PTPMT1, Q8WUK0); Cardiolipin synthase (CRLS1, Q9UJA2); Glycerol-3-phosphate acyltransferase

## Genes in the diagram
GPAM

## Metabolites
Arachidonyl-CoA; CDP-DG(20:4(5Z,8Z,11Z,14Z)/22:6(4Z,7Z,10Z,13Z,16Z,19Z)); Coenzyme A; Cytidine monophosphate; Cytidine triphosphate; Dihydroxyacetone phosphate; Docosahexaenoyl-CoA; Glycerol 3-phosphate; Hydrogen Ion; LysoPA(20:4(5Z,8Z,11Z,14Z)/0:0); NAD; NADH; PA(20:4(5Z,8Z,11Z,14Z)/22:6(4Z,7Z,10Z,13Z,16Z,19Z)); PG(16:0/16:0); PGP(20:4(5Z,8Z,11Z,14Z)/22:6(4Z,7Z,10Z,13Z,16Z,19Z)); Phosphate; Pyrophosphate; Water

## Reactions among these elements
1. Dihydroxyacetone phosphate + NADH => Glycerol 3-phosphate + NAD; enzyme: Glycerol-3-phosphate dehydrogenase [NAD(+)], cytoplasmic (GPD1)
2. Arachidonyl-CoA + Glycerol 3-phosphate => Coenzyme A + LysoPA(20:4(5Z,8Z,11Z,14Z)/0:0); enzyme: Glycerol-3-phosphate acyltransferase (GPAM)
3. LysoPA(20:4(5Z,8Z,11Z,14Z)/0:0) + Docosahexaenoyl-CoA => PA(20:4(5Z,8Z,11Z,14Z)/22:6(4Z,7Z,10Z,13Z,16Z,19Z)) + Coenzyme A; enzyme: 1-Acyl-sn-glycerol-3-phosphate acyltransferase epsilon (AGPAT5)
4. Cytidine triphosphate + PA(20:4(5Z,8Z,11Z,14Z)/22:6(4Z,7Z,10Z,13Z,16Z,19Z)) => Pyrophosphate + CDP-DG(20:4(5Z,8Z,11Z,14Z)/22:6(4Z,7Z,10Z,13Z,16Z,19Z)); enzyme: Phosphatidate cytidylyltransferase 2 (CDS2)
5. CDP-DG(20:4(5Z,8Z,11Z,14Z)/22:6(4Z,7Z,10Z,13Z,16Z,19Z)) + Glycerol 3-phosphate => PGP(20:4(5Z,8Z,11Z,14Z)/22:6(4Z,7Z,10Z,13Z,16Z,19Z)) + Cytidine monophosphate; enzyme: CDP-diacylglycerol--glycerol-3-phosphate 3-phosphatidyltransferase, mitochondrial (PGS1)

## References
PMID 16678169, PMID 21173190, PMID 22409430, PMID 18238778, PMID 24549054, PMID 7772607, PMID 14702039, PMID 17974005